One subsystem of SRR9220747.asm1 (Gibbons-Lab/2021_microbiome_course_data), a genome-scale metabolic model of an organism or community that the file does not name: 18 reactions and 15 genes.
The model file names no subsystems; reactions are grouped by the subsystem or pathway that their identifiers have in BiGG, VMH, KEGG or MetaCyc, so a group may be only a fragment of its pathway.

1. Dihydroxy-acid dehydratase (2,3-dihydroxy-3-methylbutanoate), EC 4.2.1.9
   (R)-2,3-Dihydroxy-3-methylbutanoate => 3-Methyl-2-oxobutanoate + H2O  (cytosol)
   Genes: k141_33_80

2. 2-isopropylmalate synthase, EC 2.3.3.13
   3-Methyl-2-oxobutanoate + Acetyl-CoA + H2O => 3-Carboxy-3-hydroxy-4-methylpentanoate + Coenzyme A + H+  (cytosol)
   Genes: k141_23_208

3. 2-isopropylmalate hydratase, EC 4.2.1.33
   2-Isopropylmaleate + H2O <=> 3-Carboxy-3-hydroxy-4-methylpentanoate  (cytosol)
   Genes: k141_23_240 or k141_23_241 or (k141_23_240 and k141_23_241)

4. Valine transaminase, EC 2.6.1.42, 2.6.1.6
   2-Oxoglutarate + L-Valine <=> 3-Methyl-2-oxobutanoate + L-Glutamate  (cytosol)
   Genes: k141_33_316

5. Valine-pyruvate aminotransferase, EC 2.6.1.66
   3-Methyl-2-oxobutanoate + L-Alanine <=> Pyruvate + L-Valine  (cytosol)
   Genes: k141_10_9

6. 2-aceto-2-hydroxybutanoate synthase, EC 2.2.1.6
   2-Oxobutanoate + H+ + Pyruvate => (S)-2-Aceto-2-hydroxybutanoate + CO2  (cytosol)
   Genes: k141_23_276 or k141_23_277 or (k141_23_276 and k141_23_277)

7. Ketol-acid reductoisomerase (2-Acetolactate), EC 1.1.1.86
   (S)-2-Aceto-2-hydroxybutanoate + H+ + Nicotinamide adenine dinucleotide phosphate - reduced <=> (R)-2,3-Dihydroxy-3-methylpentanoate + Nicotinamide adenine dinucleotide phosphate  (cytosol)
   Genes: k141_23_104 or k141_23_105

8. Dihydroxy-acid dehydratase (2,3-dihydroxy-3-methylpentanoate), EC 4.2.1.9
   (R)-2,3-Dihydroxy-3-methylpentanoate => (S)-3-Methyl-2-oxopentanoate + H2O  (cytosol)
   Genes: k141_33_80

9. Isoleucine transaminase, EC 2.6.1.42
   2-Oxoglutarate + L-Isoleucine <=> (S)-3-Methyl-2-oxopentanoate + L-Glutamate  (cytosol)
   Genes: k141_33_316

10. Leucine transaminase, EC 2.6.1.42, 2.6.1.6, 2.6.1.67
   2-Oxoglutarate + L-Leucine <=> 4-Methyl-2-oxopentanoate + L-Glutamate  (cytosol)
   Genes: k141_33_316

11. Acetolactate synthase, EC 2.2.1.6
   H+ + 2 Pyruvate => (S)-2-Acetolactate + CO2  (cytosol)
   Genes: k141_23_276 or k141_23_277 or (k141_23_276 and k141_23_277)

12. Ketol-acid reductoisomerase (2,3-dihydroxy-3-methylbutanoate), EC 1.1.1.383, 1.1.1.86
   (R)-2,3-Dihydroxy-3-methylbutanoate + Nicotinamide adenine dinucleotide phosphate <=> (S)-2-Acetolactate + H+ + Nicotinamide adenine dinucleotide phosphate - reduced  (cytosol)
   Genes: k141_23_104 or k141_23_105

13. IBHH
   2 methylbutyraldehyde + Nicotinamide adenine dinucleotide - reduced <=> H+ + Isobutanol + Nicotinamide adenine dinucleotide  (cytosol)
   Genes: k141_23_379 or k141_4_69

14. 3-isopropylmalate dehydrogenase, EC 1.1.1.85
   3-Carboxy-2-hydroxy-4-methylpentanoate + Nicotinamide adenine dinucleotide => 3-Carboxy-4-methyl-2-oxopentanoate + H+ + Nicotinamide adenine dinucleotide - reduced  (cytosol)
   Genes: k141_3_13

15. 2-Oxo-4-methyl-3-carboxypentanoate decarboxylation, EC 1.1.1.85
   3-Carboxy-4-methyl-2-oxopentanoate + H+ => 4-Methyl-2-oxopentanoate + CO2  (cytosol)
   Genes: k141_3_13 (can also be spontaneous)

16. 3-isopropylmalate dehydratase, EC 4.2.1.33
   3-Carboxy-2-hydroxy-4-methylpentanoate <=> 2-Isopropylmaleate + H2O  (cytosol)
   Genes: k141_23_240 or k141_23_241 or (k141_23_240 and k141_23_241)

17. L-threonine deaminase, EC 4.3.1.19
   L-Threonine => 2-Oxobutanoate + Ammonium  (cytosol)
   Genes: k141_14_4 or k141_23_276 or k141_23_277 or k141_33_198

18. Isoleucine biosynthesi step i
   2-Oxobutanoate + Hydroxy ethyl Thiamin diphosphate => (S)-2-Aceto-2-hydroxybutanoate + Thiamine diphosphate  (cytosol)
   Genes: k141_23_277 or (k141_23_276 and k141_23_277)

Subsystem: Valine, leucine, and isoleucine metabolism